Geraniol degradation in Bacillus megaterium (strain ATCC 12872 / QMB1551)
Subsystem of Path2Models BMID000000140553, a genome-scale metabolic model of Bacillus megaterium (strain ATCC 12872 / QMB1551). It holds 3 reactions and 3 genes.
The model assigns no subsystems; reactions are grouped by the KEGG pathway of their KEGG reaction, so a group may be only a fragment of its pathway. Arrows are two-way because the pipeline did not curate directions.

1. 3-methylcrotonyl-CoA:acetyl-CoA C-acyltransferase, EC 2.3.1.16
   CoA + 5-methyl-3-oxo-4-hexenoyl-CoA <=> acetyl-CoA(4-) + 3-methylbut-2-enoyl-CoA  (intracellular)
   Genes: BMQ_5006

2. 7-methyl-3-oxo-6-octenoyl-CoA:acetyl-CoA C-acyltransferase, EC 2.3.1.-, 2.3.1.16
   CoA + 7-methyl-3-oxooct-6-enoyl-CoA OK <=> acetyl-CoA(4-) + 5-methylhex-4-enoyl-CoA  (intracellular)
   Genes: BMQ_5006

3. 3-hydroxy-3-(4-methylpent-3-en-1-yl)glutaryl-CoA acetate-lyase (7-methyl-3-oxooct-6-enoyl-CoA-forming), EC 4.1.3.26, 4.1.3.4
   4 H(+) + acetate + 7-methyl-3-oxooct-6-enoyl-CoA OK <=> 4 H(+) + 3-hydroxy-3-(4-methylpent-3-en-1-yl)glutaryl-CoA(5-)  (intracellular)
   Genes: BMQ_0977 or BMQ_4408

Genes: BMQ_5006, BMQ_0977, BMQ_4408